One subsystem of 1290427.3 (emmamglass/Bacterial_Pathogens_GENRE_Database), a genome-scale metabolic model of Rickettsia prowazekii str. NMRC Madrid E: 3 reactions and 2 genes.
The model file names no subsystems; reactions are grouped by the subsystem or pathway that their identifiers have in BiGG, VMH, KEGG or MetaCyc, so a group may be only a fragment of its pathway.
Identifiers like rpr:RP762 are KEGG genes, often of other species, which seem to stand in for this genome's matching genes.

1. rxn07573, EC 1.1.1.-
   3-Oxostearoyl-CoA + NADPH + H+ <-> 3-Hydroxystearoyl-CoA + NADP  (cytosol)
   Genes: rpr:RP762

2. rxn07725, EC 4.2.1.-
   (6Z,9Z,12Z,15Z,18Z,21Z)-3-Hydroxytetracosahexa-6,9,12,15,18,21- enoyl-CoA <-> (2E,6Z,9Z,12Z,15Z,18Z,21Z)-Tetracosahepta-2,6,9,12,15,18,21-enoyl- CoA + H2O  (cytosol)
   Genes: rpn:H374_5070

3. rxn07741, EC 4.2.1.-
   (6Z,9Z,12Z,15Z,18Z)-3-Hydroxytetracosapenta-6,9,12,15,18-enoyl-CoA <-> (2E,6Z,9Z,12Z,15Z,18Z)-Tetracosahexa-2,6,9,12,15,18-enoyl-CoA + H2O  (cytosol)
   Genes: rpn:H374_5070

Subsystem: Biosynthesis of unsaturated fatty acids